One subsystem of Pseudomonas_aeruginosa_F34365_SEED_model (liaochen1988/Source_code_for_Pseudomonas_Metabolomics_Paper), a genome-scale metabolic model of Pseudomonas aeruginosa: 106 reactions and 135 genes.
The model file names no subsystems; reactions are grouped by the subsystem or pathway that their identifiers have in BiGG, VMH, KEGG or MetaCyc, so a group may be only a fragment of its pathway.

1. Transport of dicarboxylates extracellular, EC 2.A.56.-.-
   H+ [extracellular_0] + Fumarate [extracellular_0] ⇌ H+ [cytosol_0] + Fumarate [cytosol_0]
   Genes: (fig|287.6616.peg.4466 or fig|287.6616.peg.5682) or fig|287.6616.peg.127

2. Urea transport via facilitate diffusion
   Urea [extracellular_0] ⇌ Urea [cytosol_0]
   Genes: fig|287.6616.peg.3858

3. hydrogenase (ubiquinone-8: 2 protons), EC 1.18.99.1
   2 H+ [cytosol_0] + H2 [cytosol_0] + Ubiquinone-8 [cytosol_0] → 2 H+ [extracellular_0] + Ubiquinol-8 [cytosol_0]
   Genes: fig|287.6616.peg.1035 and unknown genes

4. Transport of succinate extracellular, EC 2.A.56.-.-
   Succinate [extracellular_0] + H+ [extracellular_0] ⇌ Succinate [cytosol_0] + H+ [cytosol_0]
   Genes: (fig|287.6616.peg.4466 or fig|287.6616.peg.5682) or fig|287.6616.peg.127

5. L-methionine R-oxide transport via ABC system
   H2O [cytosol_0] + ATP [cytosol_0] + L-methionine R-oxide [extracellular_0] → ADP [cytosol_0] + Phosphate [cytosol_0] + H+ [cytosol_0] + L-methionine R-oxide [cytosol_0]
   Genes: (fig|287.6616.peg.6033 or fig|287.6616.peg.2821) and (fig|287.6616.peg.6034 or fig|287.6616.peg.2823 or fig|287.6616.peg.1033) and fig|287.6616.peg.4148

6. Lead (Pb+2) ABC transporter
   H2O [cytosol_0] + ATP [cytosol_0] + Pb [cytosol_0] → ADP [cytosol_0] + Phosphate [cytosol_0] + H+ [cytosol_0] + Pb [extracellular_0]
   Genes: fig|287.6616.peg.1348 or fig|287.6616.peg.1045

7. glycine transport in/out via proton symport, EC 2.A.3.1.-
   Glycine [extracellular_0] + H+ [extracellular_0] ⇌ Glycine [cytosol_0] + H+ [cytosol_0]
   Genes: fig|287.6616.peg.230

8. phosphate ABC transporter permease protein
   PPi [cytosol_0] + H+ [cytosol_0] → PPi [extracellular_0] + H+ [extracellular_0]
   Genes: fig|287.6616.peg.5723 or (fig|287.6616.peg.477 or fig|287.6616.peg.4702)

9. salicin transport via PEP:Pyr PTS
   Phosphoenolpyruvate [cytosol_0] + Salicin [extracellular_0] ⇌ Pyruvate [cytosol_0] + Salicin-6P [cytosol_0]
   Genes: unknown gene and (fig|287.6616.peg.1276 or fig|287.6616.peg.1482) and unknown genes

10. D-glucosamine transport via PEP:Pyr PTS
   Phosphoenolpyruvate [cytosol_0] + GLUM [extracellular_0] ⇌ Pyruvate [cytosol_0] + D-Glucosamine phosphate [cytosol_0]
   Genes: unknown gene and (fig|287.6616.peg.1482 or fig|287.6616.peg.1276)

11. D-fructose transport via PEP:Pyr PTS
   Phosphoenolpyruvate [cytosol_0] + D-Fructose [extracellular_0] ⇌ Pyruvate [cytosol_0] + D-fructose-1-phosphate [cytosol_0]
   Genes: (fig|287.6616.peg.1276 or fig|287.6616.peg.1482) and unknown gene and fig|287.6616.peg.1484 and fig|287.6616.peg.1482 and fig|287.6616.peg.1484

12. mannitol transport via PEP:Pyr PTS
   Phosphoenolpyruvate [cytosol_0] + D-Mannitol [extracellular_0] ⇌ Pyruvate [cytosol_0] + D-mannitol-1-phosphate [cytosol_0]
   Genes: unknown gene and (fig|287.6616.peg.1482 or fig|287.6616.peg.1276) and unknown genes

13. maltose transport via PEP:Pyr PTS
   Phosphoenolpyruvate [cytosol_0] + Maltose [extracellular_0] ⇌ Pyruvate [cytosol_0] + maltose-6-phosphate [cytosol_0]
   Genes: unknown genes and (fig|287.6616.peg.1276 or fig|287.6616.peg.1482) and unknown gene

14. sucrose transport via PEP:Pyr PTS
   Phosphoenolpyruvate [cytosol_0] + Sucrose [extracellular_0] ⇌ Pyruvate [cytosol_0] + 6-Phosphosucrose [cytosol_0]
   Genes: unknown genes and (fig|287.6616.peg.1276 or fig|287.6616.peg.1482)

15. Galactitol transport via PEP:Pyr PTS
   Phosphoenolpyruvate [cytosol_0] + Dulcose [extracellular_0] ⇌ Pyruvate [cytosol_0] + Galactitol 1-phosphate [cytosol_0]
   Genes: unknown genes and (fig|287.6616.peg.1482 or fig|287.6616.peg.1276) and unknown gene

16. N-Acetyl-D-glucosamine transport via PEP:Pyr PTS
   Phosphoenolpyruvate [cytosol_0] + N-Acetyl-D-glucosamine [extracellular_0] ⇌ Pyruvate [cytosol_0] + N-Acetyl-D-glucosamine 6-phosphate [cytosol_0]
   Genes: (fig|287.6616.peg.1482 or fig|287.6616.peg.1276) and fig|287.6616.peg.1275 and unknown gene and fig|287.6616.peg.1275

17. arbutin transport via PEP:Pyr PTS
   Phosphoenolpyruvate [cytosol_0] + Ursin [extracellular_0] ⇌ Pyruvate [cytosol_0] + Arbutin-6P [cytosol_0]
   Genes: (fig|287.6616.peg.1276 or fig|287.6616.peg.1482) and unknown genes

18. D-sorbitol transport via PEP:Pyr PTS
   Phosphoenolpyruvate [cytosol_0] + Sorbitol [extracellular_0] ⇌ Pyruvate [cytosol_0] + Sorbitol 6-phosphate [cytosol_0]
   Genes: unknown gene and (fig|287.6616.peg.1276 or fig|287.6616.peg.1482) and unknown genes

19. D-mannose transport via PEP:Pyr PTS
   Phosphoenolpyruvate [cytosol_0] + D-Mannose [extracellular_0] ⇌ Pyruvate [cytosol_0] + D-mannose-6-phosphate [cytosol_0]
   Genes: unknown genes and (fig|287.6616.peg.1276 or fig|287.6616.peg.1482)

20. D glucose transport via PEP Pyr PTS
   D-Glucose [extracellular_0] + Phosphoenolpyruvate [cytosol_0] ⇌ Pyruvate [cytosol_0] + D-glucose-6-phosphate [cytosol_0]
   Genes: unknown genes and (fig|287.6616.peg.1482 or fig|287.6616.peg.1276)

21. trehalose transport via PEP:Pyr PTS
   Phosphoenolpyruvate [cytosol_0] + TRHL [extracellular_0] ⇌ Pyruvate [cytosol_0] + Trehalose 6-phosphate [cytosol_0]
   Genes: (fig|287.6616.peg.1482 or fig|287.6616.peg.1276) and unknown genes

22. Cadmium translocating P type ATPase, EC 3.6.3.3, 3.6.3.46, 3.A.3.-.-
   H2O [cytosol_0] + ATP [cytosol_0] + Cd2+ [cytosol_0] → ADP [cytosol_0] + Phosphate [cytosol_0] + H+ [cytosol_0] + Cd2+ [extracellular_0]
   Genes: fig|287.6616.peg.1348 or fig|287.6616.peg.1045

23. Cob(1)alamin transport via ABC system, EC 3.6.3.33
   H2O [cytosol_0] + ATP [cytosol_0] + Cbl [extracellular_0] → ADP [cytosol_0] + Phosphate [cytosol_0] + H+ [cytosol_0] + Cbl [cytosol_0]
   Genes: unknown genes and (fig|287.6616.peg.461 or fig|287.6616.peg.4021)

24. H2Ot5
   H2O [cytosol_0] → H2O [extracellular_0]
   Genes: unknown gene

25. Naglutamate symport
   L-Glutamate [extracellular_0] + Na+ [extracellular_0] ⇌ L-Glutamate [cytosol_0] + Na+ [cytosol_0]
   Genes: fig|287.6616.peg.1896

26. Glucose dehydrogenase (ubiquinone-8 as acceptor)
   H2O [cytosol_0] + D-Glucose [cytosol_0] + Ubiquinone-8 [extracellular_0] → H+ [cytosol_0] + GLCN [cytosol_0] + Ubiquinol-8 [extracellular_0]
   Genes: fig|287.6616.peg.4193 or fig|287.6616.peg.2878

27. glycerol-3-phosphate transport in via proton symport
   H+ [extracellular_0] + Glycerol-3-phosphate [extracellular_0] ⇌ H+ [cytosol_0] + Glycerol-3-phosphate [cytosol_0]
   Genes: fig|287.6616.peg.5752 or fig|287.6616.peg.3668

28. NAD(P) transhydrogenase, EC 1.6.1.1
   NADH [cytosol_0] + NADP [cytosol_0] + 2 H+ [extracellular_0] ⇌ NAD [cytosol_0] + NADPH [cytosol_0] + 2 H+ [cytosol_0]
   Genes: (fig|287.6616.peg.210 and unknown gene) or fig|287.6616.peg.2076

29. transport of (r)-3-hydroxybutanoate [extraorganism-cytosol](passive)
   (R)-3-Hydroxybutanoate [extracellular_0] ⇌ (R)-3-Hydroxybutanoate [cytosol_0]
   Genes: fig|287.6616.peg.3200

30. Ammonia transport via diffusion
   NH3 [extracellular_0] ⇌ NH3 [cytosol_0]
   Genes: fig|287.6616.peg.5809 or fig|287.6616.peg.2027

31. arginine/ornithine antiporter
   L-Arginine [extracellular_0] + Ornithine [cytosol_0] ⇌ L-Arginine [cytosol_0] + Ornithine [extracellular_0]
   Genes: fig|287.6616.peg.5685

32. ARGt2
   L-Arginine [extracellular_0] + H+ [extracellular_0] ⇌ L-Arginine [cytosol_0] + H+ [cytosol_0]
   Genes: fig|287.6616.peg.5469

33. hexanesulfonate transport via ABC system
   H2O [cytosol_0] + ATP [cytosol_0] + hexanesulfonate [extracellular_0] → ADP [cytosol_0] + Phosphate [cytosol_0] + H+ [cytosol_0] + hexanesulfonate [cytosol_0]
   Genes: (fig|287.6616.peg.196 or fig|287.6616.peg.1599) and (fig|287.6616.peg.2540 or fig|287.6616.peg.2543 or fig|287.6616.peg.197 or fig|287.6616.peg.2545 or fig|287.6616.peg.2544) and unknown gene

34. transport of malonate [extraorganism-cytosol](secondary symport)
   Malonate [extracellular_0] + Na+ [extracellular_0] ⇌ Malonate [cytosol_0] + Na+ [cytosol_0]
   Genes: fig|287.6616.peg.225 and fig|287.6616.peg.224

35. NMN permease
   Nicotinamide ribonucleotide [extracellular_0] ⇌ Nicotinamide ribonucleotide [cytosol_0]
   Genes: fig|287.6616.peg.3246

36. Proline specific permease
   H+ [extracellular_0] + GABA [extracellular_0] ⇌ H+ [cytosol_0] + GABA [cytosol_0]
   Genes: fig|287.6616.peg.137

37. nonpolar amino acid transporting ATPase, EC 3.6.3.22
   H2O [cytosol_0] + ATP [cytosol_0] + L-Methionine [extracellular_0] → ADP [cytosol_0] + Phosphate [cytosol_0] + L-Methionine [cytosol_0] + H+ [cytosol_0]
   Genes: fig|287.6616.peg.4148 and (fig|287.6616.peg.6034 or fig|287.6616.peg.2823 or fig|287.6616.peg.1033) and (fig|287.6616.peg.6033 or fig|287.6616.peg.2821)

38. cytochrome oxidase bo3 (ubiquinol-8: 2.5 protons)
   0.5 O2 [cytosol_0] + 2.5 H+ [cytosol_0] + Ubiquinol-8 [cytosol_0] → H2O [cytosol_0] + 2.5 H+ [extracellular_0] + Ubiquinone-8 [cytosol_0]
   Genes: fig|287.6616.peg.3973 or fig|287.6616.peg.3971 or fig|287.6616.peg.3970 or fig|287.6616.peg.3972 or (fig|287.6616.peg.1036 and fig|287.6616.peg.1035) or unknown genes and fig|287.6616.peg.3653) or (unknown gene and fig|287.6616.peg.4845 and unknown genes

39. zinc transport via ABC system, EC 3.A.1.15.-, 7.2.2.s
   H2O [cytosol_0] + ATP [cytosol_0] + Zn2+ [extracellular_0] → ADP [cytosol_0] + Phosphate [cytosol_0] + Zn2+ [cytosol_0] + H+ [cytosol_0]
   Genes: unknown genes and fig|287.6616.peg.6029

40. Hexadecanoate transport via proton symport
   H+ [extracellular_0] + Palmitate [extracellular_0] ⇌ H+ [cytosol_0] + Palmitate [cytosol_0]
   Genes: fig|287.6616.peg.5009 or fig|287.6616.peg.4004 or fig|287.6616.peg.3460

41. ATP phosphohydrolase polar amino acid importing, EC 3.6.3.21
   H2O [cytosol_0] + ATP [cytosol_0] + L-Histidine [extracellular_0] → ADP [cytosol_0] + Phosphate [cytosol_0] + H+ [cytosol_0] + L-Histidine [cytosol_0]
   Genes: fig|287.6616.peg.2149 or fig|287.6616.peg.2147 or fig|287.6616.peg.2148

42. NADH dehydrogenase (demethylmenaquinone-8 & 2.8 protons), EC 1.6.5.3
   NADH [cytosol_0] + 3.8 H+ [cytosol_0] + 2-Demethylmenaquinone 8 [cytosol_0] ⇌ NAD [cytosol_0] + 2.8 H+ [extracellular_0] + 2-Demethylmenaquinol 8 [cytosol_0]
   Genes: fig|287.6616.peg.1684

43. ethanesulfonate transport via ABC system
   H2O [cytosol_0] + ATP [cytosol_0] + ethanesulfonate [extracellular_0] → ADP [cytosol_0] + Phosphate [cytosol_0] + H+ [cytosol_0] + ethanesulfonate [cytosol_0]
   Genes: unknown gene and (fig|287.6616.peg.2540 or fig|287.6616.peg.2543 or fig|287.6616.peg.2544 or fig|287.6616.peg.2545 or fig|287.6616.peg.197) and (fig|287.6616.peg.1599 or fig|287.6616.peg.196)

44. ATP phosphohydrolase taurine importing, EC 3.6.3.36, 3.A.1.17.-
   H2O [cytosol_0] + ATP [cytosol_0] + Taurine [extracellular_0] → ADP [cytosol_0] + Phosphate [cytosol_0] + H+ [cytosol_0] + Taurine [cytosol_0]
   Genes: unknown gene and (fig|287.6616.peg.1599 or fig|287.6616.peg.196) and (fig|287.6616.peg.2543 or fig|287.6616.peg.2540 or fig|287.6616.peg.2545 or fig|287.6616.peg.2544 or fig|287.6616.peg.197)

45. D serine transport via proton symport, EC 2.A.3.1.-
   H+ [extracellular_0] + D-Serine [extracellular_0] ⇌ H+ [cytosol_0] + D-Serine [cytosol_0]
   Genes: fig|287.6616.peg.230

46. spermidine transport via ABC system, EC 3.6.3.31
   H2O [cytosol_0] + ATP [cytosol_0] + Spermidine [extracellular_0] → ADP [cytosol_0] + Phosphate [cytosol_0] + H+ [cytosol_0] + Spermidine [cytosol_0]
   Genes: unknown gene and fig|287.6616.peg.321 and unknown gene and fig|287.6616.peg.320 and fig|287.6616.peg.319 and unknown genes

47. SERt2, EC 2.A.42.-.-
   L-Serine [extracellular_0] + H+ [extracellular_0] ⇌ L-Serine [cytosol_0] + H+ [cytosol_0]
   Genes: fig|287.6616.peg.230

48. D methionine transport via ABC system, EC 7.4.2.j
   H2O [cytosol_0] + ATP [cytosol_0] + D-Methionine [extracellular_0] → ADP [cytosol_0] + Phosphate [cytosol_0] + H+ [cytosol_0] + D-Methionine [cytosol_0]
   Genes: (fig|287.6616.peg.6033 or fig|287.6616.peg.2821) and (fig|287.6616.peg.1033 or fig|287.6616.peg.2823 or fig|287.6616.peg.6034) and fig|287.6616.peg.4148

49. formate dehydrogenase (quinone-8: 2 protons), EC 1.2.2.1
   Formate [cytosol_0] + 3 H+ [cytosol_0] + Ubiquinone-8 [cytosol_0] → CO2 [cytosol_0] + 2 H+ [extracellular_0] + Ubiquinol-8 [cytosol_0]
   Genes: fig|287.6616.peg.5290 and fig|287.6616.peg.5288 and unknown gene and fig|287.6616.peg.5289 and unknown genes

50. putrescine transport via ABC system, EC 3.6.3.31
   H2O [cytosol_0] + ATP [cytosol_0] + Putrescine [extracellular_0] → ADP [cytosol_0] + Phosphate [cytosol_0] + H+ [cytosol_0] + Putrescine [cytosol_0]
   Genes: unknown genes and fig|287.6616.peg.319 and fig|287.6616.peg.320 and fig|287.6616.peg.321 and unknown genes

51. Xanthine ion-coupled transport, EC 2.A.40.-.-
   H+ [extracellular_0] + XAN [extracellular_0] ⇌ H+ [cytosol_0] + XAN [cytosol_0]
   Genes: fig|287.6616.peg.177

52. NADH dehydrogenase (ubiquinone-8 & 3.5 protons), EC 1.6.5.3
   NADH [cytosol_0] + 4.5 H+ [cytosol_0] + Ubiquinone-8 [cytosol_0] ⇌ NAD [cytosol_0] + 3.5 H+ [extracellular_0] + Ubiquinol-8 [cytosol_0]
   Genes: fig|287.6616.peg.1684 or (fig|287.6616.peg.2491 and fig|287.6616.peg.2500 and (fig|287.6616.peg.2497 or fig|287.6616.peg.2498) and fig|287.6616.peg.2495 and fig|287.6616.peg.2500 and fig|287.6616.peg.2501 and fig|287.6616.peg.2490 and fig|287.6616.peg.2494 and fig|287.6616.peg.2492 and fig|287.6616.peg.2499 and fig|287.6616.peg.2489 and fig|287.6616.peg.2496 and fig|287.6616.peg.2493 and (fig|287.6616.peg.2502 or fig|287.6616.peg.3326))

53. allantoin transport in via proton symport
   H+ [extracellular_0] + Allantoin [extracellular_0] ⇌ H+ [cytosol_0] + Allantoin [cytosol_0]
   Genes: fig|287.6616.peg.471

54. D alanine transport via proton symport, EC 2.A.3.1.-
   H+ [extracellular_0] + D-Alanine [extracellular_0] ⇌ H+ [cytosol_0] + D-Alanine [cytosol_0]
   Genes: fig|287.6616.peg.230 or (unknown gene and fig|287.6616.peg.230)

55. cytosine transport in via proton symport
   H+ [extracellular_0] + Cytosine [extracellular_0] ⇌ H+ [cytosol_0] + Cytosine [cytosol_0]
   Genes: (unknown gene and fig|287.6616.peg.465) or fig|287.6616.peg.471

56. K importing ATPase, EC 3.6.3.10, 3.6.3.12, 7.2.2.d
   H2O [cytosol_0] + ATP [cytosol_0] + K+ [extracellular_0] → ADP [cytosol_0] + Phosphate [cytosol_0] + H+ [cytosol_0] + K+ [cytosol_0]
   Genes: fig|287.6616.peg.3600 or fig|287.6616.peg.3601 or fig|287.6616.peg.3599

57. Thiamine transporter
   H+ [extracellular_0] + Thiamin [extracellular_0] ⇌ H+ [cytosol_0] + Thiamin [cytosol_0]
   Genes: fig|287.6616.peg.471

58. L-lactate reversible transport via proton symport
   H+ [extracellular_0] + L-Lactate [extracellular_0] ⇌ H+ [cytosol_0] + L-Lactate [cytosol_0]
   Genes: fig|287.6616.peg.5247

59. Isethionate transport via ABC system
   H2O [cytosol_0] + ATP [cytosol_0] + Isethionate [extracellular_0] → ADP [cytosol_0] + Phosphate [cytosol_0] + H+ [cytosol_0] + Isethionate [cytosol_0]
   Genes: unknown gene and (fig|287.6616.peg.2540 or fig|287.6616.peg.2543 or fig|287.6616.peg.2544 or fig|287.6616.peg.2545 or fig|287.6616.peg.197) and (fig|287.6616.peg.196 or fig|287.6616.peg.1599)

60. butanesulfonate transport via ABC system
   H2O [cytosol_0] + ATP [cytosol_0] + butanesulfonate [extracellular_0] → ADP [cytosol_0] + Phosphate [cytosol_0] + H+ [cytosol_0] + butanesulfonate [cytosol_0]
   Genes: (fig|287.6616.peg.2545 or fig|287.6616.peg.2544 or fig|287.6616.peg.197 or fig|287.6616.peg.2540 or fig|287.6616.peg.2543) and (fig|287.6616.peg.196 or fig|287.6616.peg.1599) and unknown gene

61. Inorganic phosphate transporter, EC 2.A.20.-.-
   Phosphate [cytosol_0] + H+ [cytosol_0] → Phosphate [extracellular_0] + H+ [extracellular_0]
   Genes: fig|287.6616.peg.5723 or (fig|287.6616.peg.477 or fig|287.6616.peg.4702)

62. L-tryptophan transport in via proton symport, EC 2.A.3.1.-
   L-Tryptophan [extracellular_0] + H+ [extracellular_0] ⇌ L-Tryptophan [cytosol_0] + H+ [cytosol_0]
   Genes: fig|287.6616.peg.5959 or (fig|287.6616.peg.4486 or fig|287.6616.peg.2067)

63. sulfate transporting ATPase, EC 3.6.3.25
   H2O [cytosol_0] + ATP [cytosol_0] + Sulfate [extracellular_0] → ADP [cytosol_0] + Phosphate [cytosol_0] + Sulfate [cytosol_0] + H+ [cytosol_0]
   Genes: fig|287.6616.peg.300 and fig|287.6616.peg.297 and fig|287.6616.peg.298 and fig|287.6616.peg.299

64. sulfate transport in via proton symport, EC 2.A.53.-.-
   Sulfate [extracellular_0] + H+ [extracellular_0] ⇌ Sulfate [cytosol_0] + H+ [cytosol_0]
   Genes: fig|287.6616.peg.2582 or fig|287.6616.peg.29

65. ATP phosphohydrolase ferric ion transporting, EC 3.6.3.30, 7.2.2.e
   H2O [cytosol_0] + ATP [cytosol_0] + fe3 [extracellular_0] → ADP [cytosol_0] + Phosphate [cytosol_0] + H+ [cytosol_0] + fe3 [cytosol_0]
   Genes: unknown gene

66. Proton sodium antiport
   H+ [cytosol_0] + Na+ [extracellular_0] ⇌ H+ [extracellular_0] + Na+ [cytosol_0]
   Genes: fig|287.6616.peg.1298 or fig|287.6616.peg.1378 or (fig|287.6616.peg.1378 and unknown gene)

67. Tetradecanoate transport via proton symport
   H+ [extracellular_0] + Myristic acid [extracellular_0] ⇌ H+ [cytosol_0] + Myristic acid [cytosol_0]
   Genes: fig|287.6616.peg.5009 or fig|287.6616.peg.3460 or fig|287.6616.peg.4004

68. manganese transport in via proton symport, EC 2.A.55.-.-
   Mn2+ [extracellular_0] + H+ [extracellular_0] → Mn2+ [cytosol_0] + H+ [cytosol_0]
   Genes: fig|287.6616.peg.4747 or fig|287.6616.peg.4544

69. cobalt transport in/out via permease (no H+)
   Co2+ [cytosol_0] ⇌ Co2+ [extracellular_0]
   Genes: fig|287.6616.peg.5788 or fig|287.6616.peg.3337 or fig|287.6616.peg.3450

70. Nitrate reductase (Ubiquinol-8), EC 1.7.99.4
   2 H+ [cytosol_0] + Nitrate [cytosol_0] + Ubiquinol-8 [cytosol_0] → H2O [cytosol_0] + 2 H+ [extracellular_0] + Nitrite [cytosol_0] + Ubiquinone-8 [cytosol_0]
   Genes: (fig|287.6616.peg.1097 and fig|287.6616.peg.1098 and fig|287.6616.peg.1099 and fig|287.6616.peg.1096) or (fig|287.6616.peg.4127 and fig|287.6616.peg.4126 and unknown genes

71. Nitrate reductase (Menaquinol-8)
   2 H+ [cytosol_0] + Nitrate [cytosol_0] + Menaquinol 8 [cytosol_0] ⇌ H2O [cytosol_0] + 2 H+ [extracellular_0] + Nitrite [cytosol_0] + Menaquinone 8 [cytosol_0]
   Genes: fig|287.6616.peg.3442 or (fig|287.6616.peg.1098 and fig|287.6616.peg.1097 and fig|287.6616.peg.1096 and fig|287.6616.peg.1099)

72. NADH dehydrogenase (menaquinone-8 & 2 protons), EC 1.6.5.3
   NADH [cytosol_0] + 3 H+ [cytosol_0] + Menaquinone 8 [cytosol_0] → NAD [cytosol_0] + 2 H+ [extracellular_0] + Menaquinol 8 [cytosol_0]
   Genes: fig|287.6616.peg.1684

73. cytochrome oxidase bd (menaquinol-8: 2 protons)
   0.5 O2 [cytosol_0] + 2 H+ [cytosol_0] + Menaquinol 8 [cytosol_0] → H2O [cytosol_0] + 2 H+ [extracellular_0] + Menaquinone 8 [cytosol_0]
   Genes: fig|287.6616.peg.3973 or fig|287.6616.peg.1035 or fig|287.6616.peg.4845 or fig|287.6616.peg.3971 or fig|287.6616.peg.1036 or fig|287.6616.peg.3653 or fig|287.6616.peg.3970 or fig|287.6616.peg.3972

74. L-methionine S-oxide transport via ABC system
   H2O [cytosol_0] + ATP [cytosol_0] + L-Methionine S-oxide [extracellular_0] → ADP [cytosol_0] + Phosphate [cytosol_0] + H+ [cytosol_0] + L-Methionine S-oxide [cytosol_0]
   Genes: fig|287.6616.peg.4148 and (fig|287.6616.peg.1033 or fig|287.6616.peg.2823 or fig|287.6616.peg.6034) and (fig|287.6616.peg.6033 or fig|287.6616.peg.2821)

75. Mercury (Hg+2) ABC transporter
   H2O [cytosol_0] + ATP [cytosol_0] + Hg2+ [cytosol_0] → ADP [cytosol_0] + Phosphate [cytosol_0] + H+ [cytosol_0] + Hg2+ [extracellular_0]
   Genes: fig|287.6616.peg.1348 or fig|287.6616.peg.1045

76. ethanolamine transport in/out via proton symport, EC 2.A.3.5.-
   H+ [extracellular_0] + Aminoethanol [extracellular_0] ⇌ H+ [cytosol_0] + Aminoethanol [cytosol_0]
   Genes: fig|287.6616.peg.940

77. cysteate transport via ABC system
   H2O [cytosol_0] + ATP [cytosol_0] + L-Cysteate [extracellular_0] → ADP [cytosol_0] + Phosphate [cytosol_0] + H+ [cytosol_0] + L-Cysteate [cytosol_0]
   Genes: (fig|287.6616.peg.196 or fig|287.6616.peg.1599) and (fig|287.6616.peg.2544 or fig|287.6616.peg.2545 or fig|287.6616.peg.197 or fig|287.6616.peg.2543 or fig|287.6616.peg.2540) and unknown gene

78. phosphate transport inout via three Na symporter, EC 2.A.58.-.-
   Phosphate [extracellular_0] + 3 Na+ [extracellular_0] ⇌ Phosphate [cytosol_0] + 3 Na+ [cytosol_0]
   Genes: fig|287.6616.peg.6002 or fig|287.6616.peg.5301

79. MOPS transport via ABC system
   H2O [cytosol_0] + ATP [cytosol_0] + MOPS [extracellular_0] → ADP [cytosol_0] + Phosphate [cytosol_0] + H+ [cytosol_0] + MOPS [cytosol_0]
   Genes: unknown gene and (fig|287.6616.peg.196 or fig|287.6616.peg.1599) and (fig|287.6616.peg.197 or fig|287.6616.peg.2544 or fig|287.6616.peg.2545 or fig|287.6616.peg.2540 or fig|287.6616.peg.2543)

80. Hypoxanthine ion-coupled transport
   H+ [extracellular_0] + HYXN [extracellular_0] ⇌ H+ [cytosol_0] + HYXN [cytosol_0]
   Genes: fig|287.6616.peg.3884 or fig|287.6616.peg.5194

81. sulfoacetate transport via ABC system
   H2O [cytosol_0] + ATP [cytosol_0] + Sulfoacetate [extracellular_0] → ADP [cytosol_0] + Phosphate [cytosol_0] + H+ [cytosol_0] + Sulfoacetate [cytosol_0]
   Genes: unknown gene and (fig|287.6616.peg.2545 or fig|287.6616.peg.2544 or fig|287.6616.peg.197 or fig|287.6616.peg.2543 or fig|287.6616.peg.2540) and (fig|287.6616.peg.1599 or fig|287.6616.peg.196)

82. cytochrome-c oxidase (H+/e- = 2), EC 1.9.3.1
   0.5 O2 [cytosol_0] + 6 H+ [cytosol_0] + 2 Cytochrome c2+ [cytosol_0] ⇌ H2O [cytosol_0] + 4 H+ [extracellular_0] + 2 Cytochrome c3+ [cytosol_0]
   Genes: unknown gene and fig|287.6616.peg.114 and fig|287.6616.peg.116 and fig|287.6616.peg.113

83. thiosulfate transport via ABC system, EC 3.6.3.25, 7.3.2.d
   H2O [cytosol_0] + ATP [cytosol_0] + H2S2O3 [extracellular_0] → ADP [cytosol_0] + Phosphate [cytosol_0] + H+ [cytosol_0] + H2S2O3 [cytosol_0]
   Genes: fig|287.6616.peg.300 or fig|287.6616.peg.297

84. TYRt6, EC 2.A.3.1.-
   H+ [extracellular_0] + L-Tyrosine [extracellular_0] ⇌ H+ [cytosol_0] + L-Tyrosine [cytosol_0]
   Genes: fig|287.6616.peg.4486 or fig|287.6616.peg.2067

85. O2 transport via diffusion
   O2 [extracellular_0] ⇌ O2 [cytosol_0]
   Genes: unknown gene

86. choline transport via proton symport
   H+ [extracellular_0] + Choline [extracellular_0] ⇌ H+ [cytosol_0] + Choline [cytosol_0]
   Genes: fig|287.6616.peg.5899 or fig|287.6616.peg.1031

87. methanesulfonate transport via ABC system
   H2O [cytosol_0] + ATP [cytosol_0] + methanesulfonate [extracellular_0] → ADP [cytosol_0] + Phosphate [cytosol_0] + H+ [cytosol_0] + methanesulfonate [cytosol_0]
   Genes: (fig|287.6616.peg.196 or fig|287.6616.peg.1599) and (fig|287.6616.peg.2540 or fig|287.6616.peg.2543 or fig|287.6616.peg.197 or fig|287.6616.peg.2545 or fig|287.6616.peg.2544) and unknown gene

88. Uracil permease, EC 2.A.40.-.-
   H+ [extracellular_0] + Uracil [extracellular_0] ⇌ H+ [cytosol_0] + Uracil [cytosol_0]
   Genes: fig|287.6616.peg.471 or fig|287.6616.peg.5074

89. Octadecanoate transport via proton symport
   H+ [extracellular_0] + ocdca [extracellular_0] ⇌ H+ [cytosol_0] + ocdca [cytosol_0]
   Genes: fig|287.6616.peg.5009 or fig|287.6616.peg.3460 or fig|287.6616.peg.4004

90. Potassium uptake, EC 1.A.1.-.-
   K+ [extracellular_0] ⇌ K+ [cytosol_0]
   Genes: fig|287.6616.peg.3756 or fig|287.6616.peg.3767 or fig|287.6616.peg.5613

91. PHEt6, EC 2.A.3.1.-
   L-Phenylalanine [extracellular_0] + H+ [extracellular_0] ⇌ L-Phenylalanine [cytosol_0] + H+ [cytosol_0]
   Genes: unknown gene and (fig|287.6616.peg.2067 or fig|287.6616.peg.4486)

92. Maltose permease MAL31, EC 2.A.56.-.-
   H+ [extracellular_0] + L-Malate [extracellular_0] ⇌ H+ [cytosol_0] + L-Malate [cytosol_0]
   Genes: fig|287.6616.peg.127

93. CO2 transporter via diffusion
   CO2 [extracellular_0] ⇌ CO2 [cytosol_0]
   Genes: unknown gene

94. calcium transport in/out via proton antiporter, EC 2.A.19.-.-
   H+ [cytosol_0] + Ca2+ [extracellular_0] → H+ [extracellular_0] + Ca2+ [cytosol_0]
   Genes: unknown gene

95. chlorideion transport out via diffusion
   Cl- [extracellular_0] → Cl- [cytosol_0]
   Genes: unknown gene

96. transport of 4-hydroxybenzyl alcohol [extraorganism-cytosol](passive)
   4-Hydroxy-benzylalcohol [cytosol_0] → 4-Hydroxy-benzylalcohol [extracellular_0]
   Genes: unknown gene

97. NaProline L symporter
   L-Proline [extracellular_0] + Na+ [extracellular_0] ⇌ L-Proline [cytosol_0] + Na+ [cytosol_0]
   Genes: fig|287.6616.peg.4572

98. EX_pro_L_e
   L-Proline [cytosol_0] ⇌ L-Proline [extracellular_0]
   Genes: fig|287.6616.peg.5894

99. L-proline transport in via proton symport
   H+ [extracellular_0] + L-Proline [extracellular_0] ⇌ H+ [cytosol_0] + L-Proline [cytosol_0]
   Genes: fig|287.6616.peg.5894

100. Lysine/Cadaverine antiporter
   L-Lysine [extracellular_0] + H+ [extracellular_0] + Cadaverine [cytosol_0] ⇌ L-Lysine [cytosol_0] + H+ [cytosol_0] + Cadaverine [extracellular_0]
   Genes: fig|287.6616.peg.3398

101. L-lysine reversible transport via proton symport
   L-Lysine [extracellular_0] + H+ [extracellular_0] ⇌ L-Lysine [cytosol_0] + H+ [cytosol_0]
   Genes: fig|287.6616.peg.5053

102. L lysine transport out via proton antiport reversible
   L-Lysine [cytosol_0] + H+ [extracellular_0] ⇌ L-Lysine [extracellular_0] + H+ [cytosol_0]
   Genes: fig|287.6616.peg.816 or fig|287.6616.peg.2417 or fig|287.6616.peg.2157 or fig|287.6616.peg.1373

103. Copper transport via ABC system
   H2O [cytosol_0] + ATP [cytosol_0] + Cu2+ [extracellular_0] → ADP [cytosol_0] + Phosphate [cytosol_0] + Cu2+ [cytosol_0] + H+ [cytosol_0]
   Genes: fig|287.6616.peg.1348 or fig|287.6616.peg.3691 or fig|287.6616.peg.1045

104. Copper transporting ATPase, EC 3.6.3.-, 3.6.3.4, 3.A.3.-.-
   H2O [cytosol_0] + ATP [cytosol_0] + Cu2+ [cytosol_0] → ADP [cytosol_0] + Phosphate [cytosol_0] + Cu2+ [extracellular_0] + H+ [cytosol_0]
   Genes: fig|287.6616.peg.1045 or fig|287.6616.peg.1348 or fig|287.6616.peg.3691

105. Mg2 importing ATPase, EC 3.6.3.2, 7.2.2.m
   H2O [cytosol_0] + ATP [cytosol_0] + Mg [extracellular_0] → ADP [cytosol_0] + Phosphate [cytosol_0] + H+ [cytosol_0] + Mg [cytosol_0]
   Genes: unknown gene

106. magnesium transport in/out via permease (no H+), EC 1.A.35.-.-
   Mg [cytosol_0] ⇌ Mg [extracellular_0]
   Genes: fig|287.6616.peg.5788 or fig|287.6616.peg.3337 or fig|287.6616.peg.3450

Subsystem: Transport